One subsystem of Staphylococcus aureus subsp. aureus N315_GCF_000009645.1.seed (wupeng1998/PEAR), a genome-scale metabolic model of Staphylococcus aureus subsp. aureus N315: 15 reactions and 17 genes.
The model file names no subsystems; reactions are grouped by the subsystem or pathway that their identifiers have in BiGG, VMH, KEGG or MetaCyc, so a group may be only a fragment of its pathway.

- H2O + 2 ATP + CO2 + NH3 → 2 ADP + Phosphate + 3 H+ + Carbamoylphosphate in the cytosol. Carbon-dioxide:ammonia ligase (ADP-forming,carbamate-phosphorylating) (EC 6.3.4.16, 6.3.4.16-), encoded by WP_000159960.1.
- H2O + NAD + L-Alanine ⇌ NADH + NH3 + Pyruvate + H+ in the cytosol. L-Alanine:NAD+ oxidoreductase (deaminating) (EC 1.4.1.1), encoded by WP_000690007.1 or WP_000959424.1.
- 2 H2O + NADP + 1-Pyrroline-5-carboxylate ⇌ NADPH + L-Glutamate + H+ in the cytosol. (S)-1-pyrroline-5-carboxylate:NADP+ oxidoreductase (EC 1.5.1.12), encoded by WP_000259692.1.
- L-Glutamine + D-fructose-6-phosphate ⇌ L-Glutamate + D-Glucosamine phosphate in the cytosol. L-glutamine:D-fructose-6-phosphate isomerase (deaminating) (EC 2.6.1.16), encoded by WP_000334463.1.
- H2O + NAD + L-Glutamate ⇌ NADH + NH3 + 2-Oxoglutarate + H+ in the cytosol. L-Glutamate:NAD+ oxidoreductase (deaminating) (EC 1.4.1.2, 1.4.1.3, 1.4.1.4), encoded by WP_000138487.1.
- H2O + NADP + L-Glutamate ⇌ NADPH + NH3 + 2-Oxoglutarate + H+ in the cytosol. L-Glutamate:NADP+ oxidoreductase (deaminating) (EC 1.4.1.3, 1.4.1.4), encoded by WP_000551342.1 or WP_000503590.1.
- 2-Oxoglutarate + L-Aspartate ⇌ L-Glutamate + Oxaloacetate in the cytosol. L-Aspartate:2-oxoglutarate aminotransferase (EC 2.6.1.1), encoded by WP_000663030.1 or WP_078072290.1 or WP_001068542.1.
- ATP + NH3 + L-Glutamate → ADP + Phosphate + L-Glutamine + H+ in the cytosol. L-Glutamate:ammonia ligase (ADP-forming) (EC 6.3.1.2), encoded by WP_001126606.1.
- H2O + L-Glutamine → NH3 + L-Glutamate in the cytosol. L-Glutamine amidohydrolase (EC 3.5.1.2, 3.5.1.38, 6.3.5.4), encoded by WP_001126259.1 or WP_001190913.1.
- NADP + 2 L-Glutamate ⇌ NADPH + 2-Oxoglutarate + L-Glutamine + H+ in the cytosol. L-Glutamate:NADP+ oxidoreductase (transaminating) (EC 1.4.1.13), encoded by WP_000503590.1 and WP_000551342.1.
- L-Alanine + Glyoxalate → Pyruvate + Glycine in the cytosol. L-Alanine:glyoxylate aminotransferase (EC 2.6.1.44), no gene assigned.
- L-Argininosuccinate ⇌ L-Arginine + Fumarate in the cytosol. 2-(Nomega-L-arginino)succinate arginine-lyase (fumarate-forming) (EC 4.3.2.1), encoded by WP_000066053.1.
- ATP + L-Aspartate + Citrulline → PPi + AMP + 2 H+ + L-Argininosuccinate in the cytosol. L-Citrulline:L-aspartate ligase (AMP-forming) (EC 6.3.4.5), encoded by WP_000660045.1.
- H2O + L-Asparagine → NH3 + L-Aspartate in the cytosol. L-Asparagine amidohydrolase (EC 3.5.1.1, 3.5.1.38), encoded by WP_000681757.1.
- ATP + NH3 + L-Aspartate → PPi + AMP + 2 H+ + L-Asparagine in the cytosol. L-Aspartate:ammonia ligase (AMP-forming) (EC 6.3.1.1, 6.3.5.4), no gene assigned.

Genes: WP_000066053.1, WP_000334463.1, WP_000138487.1, WP_001126606.1, WP_000159960.1, WP_001126259.1, WP_001190913.1, WP_000551342.1, WP_000503590.1, WP_000690007.1, WP_000959424.1, WP_000663030.1, WP_078072290.1, WP_001068542.1, WP_000660045.1, WP_000681757.1, WP_000259692.1

Subsystem: Alanine, aspartate and glutamate metabolism